One carbon pool by folate, Folate biosynthesis in an organism or community that the file does not name
Subsystem of Automatically generated from KEGG database (eljungqvist/eciGEL), a genome-scale metabolic model of an organism or community that the file does not name. It holds 4 reactions and 1 gene.

1. 5,6,7,8-tetrahydrofolate:NADP+ oxidoreductase (R00939), EC 1.5.1.3
   NADP+ + Tetrahydrofolate + 0.318056 prot_AKU25302.1 → NADPH + H+ + Dihydrofolate  (cytosol)
   Genes: IB49_00910
   Note: Included by getKEGGModelForOrganism (using HMMs)

2. 5,6,7,8-tetrahydrofolate:NADP+ oxidoreductase (reversible) (R00939_REV), EC 1.5.1.3
   NADPH + H+ + Dihydrofolate + 2.52799 prot_AKU25302.1 → NADP+ + Tetrahydrofolate  (cytosol)
   Genes: IB49_00910
   Note: Included by getKEGGModelForOrganism (using HMMs)

3. dihydrofolate:NADP+ oxidoreductase (R02236), EC 1.5.1.3
   NADP+ + Dihydrofolate + 0.523815 prot_AKU25302.1 → NADPH + H+ + Folate  (cytosol)
   Genes: IB49_00910
   Note: Included by getKEGGModelForOrganism (using HMMs)

4. dihydrofolate:NADP+ oxidoreductase (reversible) (R02236_REV), EC 1.5.1.3
   NADPH + H+ + Folate + 3.07076 prot_AKU25302.1 → NADP+ + Dihydrofolate  (cytosol)
   Genes: IB49_00910
   Note: Included by getKEGGModelForOrganism (using HMMs)